Lactobacillus agilis strain UMNLA1 (Tjmoutinho/Lactobacillus): Taurine and hypotaurine metabolism
Organism: Ligilactobacillus agilis
3 reactions and 6 genes.
The model file names no subsystems; reactions are grouped by the subsystem or pathway that their identifiers have in BiGG, VMH, KEGG or MetaCyc, so a group may be only a fragment of its pathway.

1. ATP:acetate phosphotransferase, EC 2.7.2.1, 2.7.2.15
   ATP + Acetate <=> ADP + Acetylphosphate  (cytosol)
   Genes: 1601_._19_._peg_._1837 or 1601_._19_._peg_._264 or 1601_._19_._peg_._734

2. acetyl-CoA:phosphate acetyltransferase, EC 2.3.1.8
   Phosphate + Acetyl-CoA <=> CoA + Acetylphosphate  (cytosol)
   Genes: 1601_._19_._peg_._1220

3. L-arginine:taurine amidinotransferase, EC 2.1.4.1
   L-Arginine + Taurine <=> Ornithine + Taurocyamine  (cytosol)
   Genes: 1601_._19_._peg_._1911 or 1601_._19_._peg_._1970